sterculate biosynthesis in an organism or community that the file does not name
Subsystem of C_acetobutylicum (DriesClose/Validation-PaRMMoSaHN), a genome-scale metabolic model of an organism or community that the file does not name. It holds 5 reactions and 1 gene.

1. S-Adenosyl-L-methionine:unsaturated-phospholipid methyltransferase (cyclizing) (rxn06373_c0), EC 2.1.1.79
   S-Adenosyl-L-methionine + Phospholipid olefinic fatty acid => H+ + S-Adenosyl-homocysteine + Phospholipid cyclopropane fatty acid  (cytosol)
   Genes: BCPNCO_04645

2. cyclopropane fatty acid synthase (Phosphatidylethanolamine, n-C16:0) (rxn08206_c0), EC 2.1.1.79
   2 S-Adenosyl-L-methionine + phosphatidylethanolamine dihexadec-9enoyl => 3 H+ + 2 S-Adenosyl-homocysteine + cyclopropane phosphatidylethanolamine dihexadec-9,10-cyclo-anoyl  (cytosol)
   Genes: BCPNCO_04645

3. cyclopropane fatty acid synthase (Phosphatidylglycerol, n-C16:0) (rxn08207_c0), EC 2.1.1.79
   2 S-Adenosyl-L-methionine + Phosphatidylglycerol dihexadec-9-enoyl => 2 H+ + 2 S-Adenosyl-homocysteine + cyclopropane phosphatidylglycerol dihexadec-9,10-cyclo-anoyl  (cytosol)
   Genes: BCPNCO_04645

4. cyclopropane fatty acid synthase (Phosphatidylethanolamine, n-C18:0) (rxn08208_c0), EC 2.1.1.79
   2 S-Adenosyl-L-methionine + phosphatidylethanolamine dioctadec-11-enoyl => 3 H+ + 2 S-Adenosyl-homocysteine + cyclopropane phosphatidylethanolamine dioctadec-11,12-cyclo-anoyl  (cytosol)
   Genes: BCPNCO_04645

5. cyclopropane fatty acid synthase (Phosphatidylglycerol, n-C18:0) (rxn08209_c0), EC 2.1.1.79
   2 S-Adenosyl-L-methionine + Phosphatidylglycerol dioctadec-11-enoyl => 2 H+ + 2 S-Adenosyl-homocysteine + cyclopropane phosphatidylglycerol dioctadec-11,12-cyclo-anoyl  (cytosol)
   Genes: BCPNCO_04645